Drug metabolism in Homo sapiens (part 4 of 4)
Subsystem of blankName (saracardoso/Metabolic_Models), a genome-scale metabolic model of Homo sapiens. It holds 572 reactions and 55 genes.

reaction | equation | compartment | EC | gene rule | PMID
efflux of cysteine-conjugate-acetaminophen into hepatic vein | ATP [cytosol] + H2O [cytosol] + cysteine-conjugate-acetaminophen [cytosol] → ADP [cytosol] + H+ [cytosol] + Pi [cytosol] + cysteine-conjugate-acetaminophen [extracellular] | several | - | - | 1026559, 11215692 Closed in the default model.
alternative pathway for formation of AM19 from AM1 in hepatocytes | H+ + NADPH + O2 + AM1 (cyclosporine) → H2O + NADP+ + AM19 (cyclosporine) | endoplasmic reticulum | 1.14.13.-, 1.14.14.1 | CYP3A5 or CYP3A4 | 8595701
AM19CSitr | AM19 (cyclosporine) [endoplasmic reticulum] ⇌ AM19 (cyclosporine) [cytosol] | several | - | - | -
efflux of AM19-cyclosporine into bile | ATP [cytosol] + H2O [cytosol] + AM19 (cyclosporine) [cytosol] → ADP [cytosol] + H+ [cytosol] + Pi [cytosol] + AM19 (cyclosporine) [extracellular] | several | - | - | 8361996, 8595701, 3276417, 1788988 Closed in the default model.
efflux of AM19-cyclosporine into hepatic vein | AM19 (cyclosporine) [cytosol] ⇌ AM19 (cyclosporine) [extracellular] | several | - | - | 8361996, 8595701, 3276417, 1788988
oxidation of AM9 to AM19 (cyclosporine) in hepatocytes | H+ + NADPH + O2 + AM9 (cyclosporine) → H2O + NADP+ + AM19 (cyclosporine) | endoplasmic reticulum | - | - | 8361996, 2568911, 10503812 Closed in the default model.
demethylation of AM1A to AM1A4N in hepatocytes | H+ + SAH + AM1A (cyclosporine) → SAM + AM1A4N (cyclosporine) | cytosol | - | - | 8361996, 2568911, 10503812 Closed in the default model.
efflux of AM1A4N-cyclosporine into bile | ATP [cytosol] + H2O [cytosol] + AM1A4N (cyclosporine) [cytosol] → ADP [cytosol] + H+ [cytosol] + Pi [cytosol] + AM1A4N (cyclosporine) [extracellular] | several | - | - | 1788988, 8361996, 8595701, 3276417 Closed in the default model.
oxidation of AM1c to AM1Ac in hepatocytes (alternative mechanism) | O2 + AM1c (cyclosporine) → H+ + H2O + AM1Ac (cyclosporine) | endoplasmic reticulum | - | - | 8595701, 8361996 Closed in the default model.
formation of AM1A-cyclosporine in hepatocytes | NADPH + O2 + AM1AL (cyclosporine) → H2O + NADP+ + AM1A (cyclosporine) | endoplasmic reticulum | - | - | 8361996, 2568911, 10503812 Closed in the default model.
AM1ACSitr | AM1A (cyclosporine) [endoplasmic reticulum] → AM1A (cyclosporine) [cytosol] | several | - | - | - Closed in the default model.
efflux of AM1A-cyclosporine into bile | ATP [cytosol] + H2O [cytosol] + AM1A (cyclosporine) [cytosol] → ADP [cytosol] + H+ [cytosol] + Pi [cytosol] + AM1A (cyclosporine) [extracellular] | several | - | - | 8361996, 8595701, 3276417, 1788988 Closed in the default model.
efflux of AM1A (cyclosporine) into portal blood | AM1A (cyclosporine) [cytosol] → AM1A (cyclosporine) [extracellular] | several | - | - | 8849485, 1389941, 8361996, 8595701 Closed in the default model.
formation of AM1AL-cyclosporine in hepatocytes | NADP+ + AM1 (cyclosporine) → H+ + NADPH + AM1AL (cyclosporine) | cytosol | - | - | 8361996, 2568911, 10503812 Closed in the default model.
efflux of AM1AL-cyclosporine into bile | ATP [cytosol] + H2O [cytosol] + AM1AL (cyclosporine) [cytosol] → ADP [cytosol] + H+ [cytosol] + Pi [cytosol] + AM1AL (cyclosporine) [extracellular] | several | - | - | 1788988, 8361996, 8595701, 3276417 Closed in the default model.
efflux of AM1AL (cyclosporine) into portal blood | AM1AL (cyclosporine) [cytosol] → AM1AL (cyclosporine) [extracellular] | several | - | - | 8849485, 1389941, 8361996, 8595701 Closed in the default model.
AM1ALCSitr | AM1AL (cyclosporine) [cytosol] → AM1AL (cyclosporine) [endoplasmic reticulum] | several | - | - | - Closed in the default model.
demethylation of AM1c9 to AM1c4N9 in hepatocytes (alternative mechanism) | H+ + SAH + AM1c9 (cyclosporine) → SAM + AM1c4N9 (cyclosporine) | cytosol | - | - | 8595701, 8361996 Closed in the default model.
efflux of AM1c4N9-cyclosporine into bile | ATP [cytosol] + H2O [cytosol] + AM1c4N9 (cyclosporine) [cytosol] → ADP [cytosol] + H+ [cytosol] + Pi [cytosol] + AM1c4N9 (cyclosporine) [extracellular] | several | - | - | 1788988, 8361996, 8595701, 3276417 Closed in the default model.
oxidation of AM1c to AM1c9 in hepatocytes (alternative mechanism) | H+ + NADPH + O2 + AM1c (cyclosporine) → H2O + NADP+ + AM1c9 (cyclosporine) | endoplasmic reticulum | - | - | 8595701, 8361996 Closed in the default model.
AM1C9CSitr | AM1c9 (cyclosporine) [endoplasmic reticulum] → AM1c9 (cyclosporine) [cytosol] | several | - | - | - Closed in the default model.
efflux of AM1c9-cyclosporine into bile | ATP [cytosol] + H2O [cytosol] + AM1c9 (cyclosporine) [cytosol] → ADP [cytosol] + H+ [cytosol] + Pi [cytosol] + AM1c9 (cyclosporine) [extracellular] | several | - | - | 8361996, 8595701, 3276417, 1788988 Closed in the default model.
efflux of AM1c9-cyclosporine into hepatic vein | AM1c9 (cyclosporine) [cytosol] → AM1c9 (cyclosporine) [extracellular] | several | - | - | 8361996, 8595701, 3276417, 1788988 Closed in the default model.
oxidation of cyclosporine to AM1c in hepatocytes | H+ + NADPH + O2 + cyclosporine → H2O + NADP+ + AM1c (cyclosporine) | endoplasmic reticulum | - | - | 8361996, 2568911, 10503812 Closed in the default model.
glucuronidation of AM1c in hepatocytes | UDP-glucuronate + AM1c (cyclosporine) → H+ + UDP + AM1c-glucuronide (cyclosporine) | endoplasmic reticulum | - | - | 8361996 Closed in the default model.
AM1CCSitr | AM1c (cyclosporine) [endoplasmic reticulum] → AM1c (cyclosporine) [cytosol] | several | - | - | - Closed in the default model.
efflux of AM1c-cyclosporine into bile | ATP [cytosol] + H2O [cytosol] + AM1c (cyclosporine) [cytosol] → ADP [cytosol] + H+ [cytosol] + Pi [cytosol] + AM1c (cyclosporine) [extracellular] | several | - | - | 8361996, 8595701, 3276417, 1788988 Closed in the default model.
efflux of AM1c-cyclosporine into hepatic vein | AM1c (cyclosporine) [cytosol] → AM1c (cyclosporine) [extracellular] | several | - | - | 8361996, 8595701, 3276417, 1788988 Closed in the default model.
oxidation of cyclosporine to AM1 in hepatocytes | H+ + NADPH + O2 + cyclosporine → H2O + NADP+ + AM1 (cyclosporine) | endoplasmic reticulum | 1.14.13.-, 1.14.14.1 | CYP3A5 or CYP3A4 | 8361996, 2568911, 10503812
AM1CSAitr | AM1 (cyclosporine) [endoplasmic reticulum] → AM1 (cyclosporine) [cytosol] | several | - | - | - Closed in the default model.
efflux of AM1 (cyclosporine) into portal blood | AM1 (cyclosporine) [cytosol] → AM1 (cyclosporine) [extracellular] | several | - | - | 8849485, 1389941, 8361996, 8595701 Closed in the default model.
efflux of AM1-cyclosporine into bile | ATP [cytosol] + H2O [cytosol] + AM1 (cyclosporine) [cytosol] → ADP [cytosol] + H+ [cytosol] + Pi [cytosol] + AM1 (cyclosporine) [extracellular] | several | - | - | 8361996, 8595701, 3276417, 1788988 Closed in the default model.
demethylation of AM9 to AM4N9 in hepatocytes | H+ + SAH + AM9 (cyclosporine) → SAM + AM4N9 (cyclosporine) | cytosol | - | - | 8361996, 2568911, 10503812 Closed in the default model.
efflux of AM4N9-cyclosporine into hepatic vein | AM4N9 (cyclosporine) [cytosol] → AM4N9 (cyclosporine) [extracellular] | several | - | - | 8361996, 8595701, 3276417, 1788988 Closed in the default model.
efflux of AM4N9-cyclosporine into bile | ATP [cytosol] + H2O [cytosol] + AM4N9 (cyclosporine) [cytosol] → ADP [cytosol] + H+ [cytosol] + Pi [cytosol] + AM4N9 (cyclosporine) [extracellular] | several | - | - | 8361996, 8595701, 3276417, 1788988 Closed in the default model.
oxidation of AM4N to AM4N9 in hepatocytes | H+ + NADPH + O2 + AM4N (cyclosporine) → H2O + NADP+ + AM4N9 (cyclosporine) | endoplasmic reticulum | - | - | 8361996, 2568911, 10503812 Closed in the default model.
AM4N9CSitr | AM4N9 (cyclosporine) [endoplasmic reticulum] → AM4N9 (cyclosporine) [cytosol] | several | - | - | - Closed in the default model.
demethylation of cyclosporine to AM4N in hepatocytes | H+ + SAH + cyclosporine → SAM + AM4N (cyclosporine) | cytosol | - | - | 8361996, 2568911, 10503812 Closed in the default model.
efflux of AM4N-cyclosporine into bile | ATP [cytosol] + H2O [cytosol] + AM4N (cyclosporine) [cytosol] → ADP [cytosol] + H+ [cytosol] + Pi [cytosol] + AM4N (cyclosporine) [extracellular] | several | - | - | 8361996, 8595701, 3276417, 1788988 Closed in the default model.
efflux of AM4N (cyclosporine) into portal blood | AM4N (cyclosporine) [cytosol] → AM4N (cyclosporine) [extracellular] | several | - | - | 8849485, 1389941, 8361996, 8595701 Closed in the default model.
AM4NCSitr | AM4N (cyclosporine) [cytosol] → AM4N (cyclosporine) [endoplasmic reticulum] | several | - | - | - Closed in the default model.
oxidation of cyclosporine to AM9 in hepatocytes | H+ + NADPH + O2 + cyclosporine → H2O + NADP+ + AM9 (cyclosporine) | endoplasmic reticulum | 1.14.13.-, 1.14.14.1 | CYP3A5 or CYP3A4 | 8361996, 2568911, 10503812
AM9CSAitr | AM9 (cyclosporine) [endoplasmic reticulum] ⇌ AM9 (cyclosporine) [cytosol] | several | - | - | -
efflux of AM9-cyclosporine into bile | ATP [cytosol] + H2O [cytosol] + AM9 (cyclosporine) [cytosol] → ADP [cytosol] + H+ [cytosol] + Pi [cytosol] + AM9 (cyclosporine) [extracellular] | several | - | - | 8361996, 8595701, 3276417, 1788988 Closed in the default model.
efflux of AM9 (cyclosporine) into portal blood | AM9 (cyclosporine) [cytosol] ⇌ AM9 (cyclosporine) [extracellular] | several | - | - | 8849485, 1389941, 8361996, 8595701
excretion of carboxy-gliclazide into bile | ATP [cytosol] + H2O [cytosol] + carboxy-gliclazide [cytosol] → ADP [cytosol] + H+ [cytosol] + Pi [cytosol] + carboxy-gliclazide [extracellular] | several | - | - | 1794262 Closed in the default model.
oxidation of methyl-hydroxy-gliclazide to carboxy-gliclazide in hepatocytes | O2 + Methyl-hydroxy-gliclazide → H+ + H2O + carboxy-gliclazide | endoplasmic reticulum | - | - | 18204476, 1794262, 17517049, 8825191, 3984386 Closed in the default model.
CRGLZitr | carboxy-gliclazide [endoplasmic reticulum] → carboxy-gliclazide [cytosol] | several | - | - | - Closed in the default model.
excretion of carboxy-gliclazide into hepatic vein | carboxy-gliclazide [cytosol] → carboxy-gliclazide [extracellular] | several | - | - | 8825191 Closed in the default model.
hydroxylation of cerivastatin-M1 to M24 in hepatocytes | H+ + NADPH + O2 + cerivastatin-M1 → H2O + NADP+ + cerivastatin-M24 | endoplasmic reticulum | 1.14.14.1, 1.14.13.- | CYP2C8 or CYP3A4 | 10976657, 12433802, 9172950, 10976657, 20739906, 9804052, 11129127 Closed in the default model.
CRVSM24itr | cerivastatin-M24 [endoplasmic reticulum] → cerivastatin-M24 [cytosol] | several | - | - | - Closed in the default model.
efflux of cerivastatin-M24 into bile | ATP [cytosol] + H2O [cytosol] + cerivastatin-M24 [cytosol] → ADP [cytosol] + H+ [cytosol] + Pi [cytosol] + cerivastatin-M24 [extracellular] | several | - | ABCG2 | - Closed in the default model.
exit of cerivastatin-M24 into hepatic vein | cerivastatin-M24 [cytosol] → cerivastatin-M24 [extracellular] | several | - | - | 10976657 Closed in the default model.
exit of cerivastatin-M1 into hepatic vein | cerivastatin-M1 [cytosol] → cerivastatin-M1 [extracellular] | several | - | - | 10976657 Closed in the default model.
demethylation of cerivastatin-M23 to M24 in hepatocytes | 2 H+ + NADPH + O2 + SAH + cerivastatin-M23 → H2O2 + NADP+ + SAM + cerivastatin-M24 | endoplasmic reticulum | 1.14.14.1, 1.14.13.- | CYP2C8 or CYP3A4 | 10976657, 12433802, 9172950, 10976657, 20739906, 9804052, 11129127 Closed in the default model.
cerivastatin uptake by hepatocytes by active transport | ATP [cytosol] + H2O [cytosol] + cerivastatin [extracellular] → ADP [cytosol] + H+ [cytosol] + Pi [cytosol] + cerivastatin [cytosol] | several | - | - | 10976657 Closed in the default model.
efflux of cerivastatin by P-gp or BCRP from the enterocytes into lumen | ATP [cytosol] + H2O [cytosol] + cerivastatin [cytosol] → ADP [cytosol] + H+ [cytosol] + Pi [cytosol] + cerivastatin [extracellular] | several | 3.6.3.44 | ABCB1 or ABCG2 | 20103563 Closed in the default model.
cerivastatin uptake by enterocytes | cerivastatin [extracellular] → cerivastatin [cytosol] | several | - | - | 10976657 Closed in the default model.
CRVSitr | cerivastatin [cytosol] → cerivastatin [endoplasmic reticulum] | several | - | - | - Closed in the default model.
demethylation of cerivastatin to M1 in hepatocytes | 2 H+ + NADPH + O2 + SAH + cerivastatin → H2O2 + NADP+ + SAM + cerivastatin-M1 | endoplasmic reticulum | 1.14.14.1, 1.14.13.- | CYP2C8 or CYP3A4 | 12433802, 9172950, 10976657, 20739906, 9804052, 11129127 Closed in the default model.
glucuronidation of cerivastatin-M1 | UDP-glucuronate + cerivastatin-M1 → H+ + UDP + cerivastatin-M1-glucuronide | endoplasmic reticulum | 2.4.1.17 | UGT1A1 or UGT1A3 | 9172950, 11950779, 15801541
beta-glucuronidase of cerivastatin-M1-glucuronide to M1 form | H2O + cerivastatin-M1-glucuronide → glucuronate + cerivastatin-M1 | endoplasmic reticulum | 3.2.1.31 | GUSB | 9172950, 11950779, 15801541
spontaneous conversion of glucuronide to cerivastatin-M22 in hepatocytes | SAM + cerivastatin-M1-glucuronide → glucuronate + H+ + SAH + cerivastatin-M22 | endoplasmic reticulum | - | - | 9172950, 11950779, 15801541 Closed in the default model.
CRVSM22itr | cerivastatin-M22 [endoplasmic reticulum] → cerivastatin-M22 [cytosol] | several | - | - | - Closed in the default model.
de-lactonization of cerivastatin-M22 to cerivastatin-M1 in hepatocytes | H+ + H2O + SAH + cerivastatin-M22 → SAM + cerivastatin-M1 | cytosol | - | - | 9172950, 11950779, 15801541 Closed in the default model.
efflux of cerivastatin-M1 into bile | ATP [cytosol] + H2O [cytosol] + cerivastatin-M1 [cytosol] → ADP [cytosol] + H+ [cytosol] + Pi [cytosol] + cerivastatin-M1 [extracellular] | several | - | ABCG2 | - Closed in the default model.
hydroxylation of cerivastatin to M23 in hepatocytes | H+ + NADPH + O2 + cerivastatin → H2O + NADP+ + cerivastatin-M23 | endoplasmic reticulum | 1.14.14.1 | CYP2C8 | 12433802, 9172950, 10976657, 20739906, 9804052, 11129127 Closed in the default model.
glucuronidation of cerivastatin-M23 | UDP-glucuronate + cerivastatin-M23 → H+ + UDP + cerivastatin-M23-glucuronide | endoplasmic reticulum | 2.4.1.17 | UGT1A1 or UGT1A3 | 9172950, 11950779, 15801541
beta-glucuronidase of cerivastatin-M23-glucuronide to M23 form | H2O + cerivastatin-M23-glucuronide → glucuronate + cerivastatin-M23 | endoplasmic reticulum | 3.2.1.31 | GUSB | 9172950, 11950779, 15801541
spontaneous conversion of glucuronide to cerivastatin-M31 in hepatocytes | SAM + cerivastatin-M23-glucuronide → glucuronate + H+ + SAH + cerivastatin-M31 | endoplasmic reticulum | - | - | 9172950, 11950779, 15801541 Closed in the default model.
cerivastatin uptake by hepatocytes | HCO3- [cytosol] + cerivastatin [extracellular] → HCO3- [extracellular] + cerivastatin [cytosol] | several | - | SLCO1B1 | - Closed in the default model.
uptake of cyclosporine by the enterocytes | cyclosporine [extracellular] ⇌ cyclosporine [cytosol] | several | - | - | 1540489
efflux of cyclosporine by P-gp from the enterocytes into lumen | ATP [cytosol] + H2O [cytosol] + cyclosporine [cytosol] → ADP [cytosol] + H+ [cytosol] + Pi [cytosol] + cyclosporine [extracellular] | several | 3.6.3.44 | ABCB1 | 20103563
CSAitr | cyclosporine [cytosol] ⇌ cyclosporine [endoplasmic reticulum] | several | - | - | -
excretion of dehydro-gliclazide into bile | ATP [cytosol] + H2O [cytosol] + dehydro-gliclazide [cytosol] → ADP [cytosol] + H+ [cytosol] + Pi [cytosol] + dehydro-gliclazide [extracellular] | several | - | - | 1794262 Closed in the default model.
dehydrogenation of gliclazide to dehydro-gliclazide in hepatocytes | NADP+ + Gliclazide → H+ + NADPH + dehydro-gliclazide | cytosol | - | - | 8825191 Closed in the default model.
excretion of dehydro-gliclazide into hepatic vein | dehydro-gliclazide [cytosol] → dehydro-gliclazide [extracellular] | several | - | - | 8825191 Closed in the default model.
formation of epoxy derivative of tacrolimus in hepatocytes | 3 H+ + O2 + 3 SAH + Tacrolimus → 3 SAM + 31-O-Desmethyl,19-Hydroxy,37, 39-Epoxy-tacrolimus | endoplasmic reticulum | - | - | 12190331, 7536652, 17965516, 16501005 Closed in the default model.
excretion of gliclazide into bile | ATP [cytosol] + H2O [cytosol] + Gliclazide [cytosol] → ADP [cytosol] + H+ [cytosol] + Pi [cytosol] + Gliclazide [extracellular] | several | - | - | 1794262 Closed in the default model.
uptake of gliclazide into enterocytes | Gliclazide [extracellular] → Gliclazide [cytosol] | several | - | - | 18844675, 1794262 Closed in the default model.
GLZitr | Gliclazide [cytosol] → Gliclazide [endoplasmic reticulum] | several | - | - | - Closed in the default model.
oxidation of gliclazide to methyl-hydroxy-gliclazide in hepatocytes | H+ + NADPH + O2 + Gliclazide → H2O + NADP+ + Methyl-hydroxy-gliclazide | endoplasmic reticulum | 1.14.13.-, 1.14.14.1 | CYP2C18 or CYP2C9 or CYP2C19 | 18204476, 1794262, 17517049, 8825191, 3984386 Closed in the default model.
MHGLZitr | Methyl-hydroxy-gliclazide [endoplasmic reticulum] → Methyl-hydroxy-gliclazide [cytosol] | several | - | - | - Closed in the default model.
excretion of Methyl-hydroxy-gliclazide into bile | ATP [cytosol] + H2O [cytosol] + Methyl-hydroxy-gliclazide [cytosol] → ADP [cytosol] + H+ [cytosol] + Pi [cytosol] + Methyl-hydroxy-gliclazide [extracellular] | several | - | - | 1794262 Closed in the default model.
excretion of Methyl-hydroxy-gliclazide into hepatic vein | Methyl-hydroxy-gliclazide [cytosol] → Methyl-hydroxy-gliclazide [extracellular] | several | - | - | 8825191 Closed in the default model.
oxidation of losartan to active metabolite EXP3174 (M6) in hepatocytes | O2 + Losartan → H+ + H2O + Losartan-E3174/ losartan-M6 | endoplasmic reticulum | 1.14.13.- | CYP2C9 or CYP3A4 | 16029066, 7736913, 1352222, 8529329, 7736926, 11408373 Closed in the default model.
glucuronidation of losartan-M6 to losartan-M4 in hepatocytes | UDP-glucuronate + Losartan-E3174/ losartan-M6 → UDP + Losartan-M4 (glucuronide derivative) | endoplasmic reticulum | - | - | 16029066, 1352222, 18378273 Closed in the default model.
LST4EXPitr | Losartan-E3174/ losartan-M6 [endoplasmic reticulum] → Losartan-E3174/ losartan-M6 [cytosol] | several | - | - | - Closed in the default model.
uptake of Losartan-E3174 into hepatocytes | chloride [cytosol] + Losartan-E3174/ losartan-M6 [extracellular] → chloride [extracellular] + Losartan-E3174/ losartan-M6 [cytosol] | several | - | - | 12024214 Closed in the default model.
efflux of Torasemide-M1 into hepatic vein | chloride [extracellular] + Torasemide-M1 [cytosol] → chloride [cytosol] + Torasemide-M1 [extracellular] | several | - | - | 9474471 Closed in the default model.
uptake of Losartan-N2-glucuronide / Losartan-M7 into hepatocytes | chloride [cytosol] + Losartan-N2-glucuronide / Losartan-M7 [extracellular] → chloride [extracellular] + Losartan-N2-glucuronide / Losartan-M7 [cytosol] | several | - | - | 12024214 Closed in the default model.
efflux of Torasemide-M3 into hepatic vein | chloride [extracellular] + Torasemide-M3 [cytosol] → chloride [cytosol] + Torasemide-M3 [extracellular] | several | - | - | 9474471 Closed in the default model.
uptake of losartan via antiport into enterocytes | chloride [cytosol] + Losartan [extracellular] → chloride [extracellular] + Losartan [cytosol] | several | - | - | 12024214 Closed in the default model.
efflux of Torasemide-M5 into hepatic vein | chloride [extracellular] + Torasemide-M5 [cytosol] → chloride [cytosol] + Torasemide-M5 [extracellular] | several | - | - | 9474471 Closed in the default model.
efflux of Torasemide into hepatic vein | chloride [extracellular] + Torasemide [cytosol] → chloride [cytosol] + Torasemide [extracellular] | several | - | - | 9474471 Closed in the default model.
uptake of torasemide into enterocytes via antiport | HCO3- [cytosol] + Torasemide [extracellular] → HCO3- [extracellular] + Torasemide [cytosol] | several | - | - | - Closed in the default model.
TMDitr | Torasemide [cytosol] → Torasemide [endoplasmic reticulum] | several | - | - | - Closed in the default model.
tolyl methylhydroxylation of torasemide in hepatocytes | H+ + NADPH + O2 + Torasemide → H2O + NADP+ + Torasemide-M1 | endoplasmic reticulum | 1.14.13.- | CYP2C9 | 7891318, 9474471, 15592327, 16969365, 19442083 Closed in the default model.
oxidation of torasemide-M1 to M5 in hepatocytes | O2 + Torasemide-M1 → H+ + H2O + Torasemide-M5 | endoplasmic reticulum | 1.14.13.- | CYP2C9 | 7891318, 9474471, 15592327, 16969365, 19442083 Closed in the default model.
TMDM1itr | Torasemide-M1 [endoplasmic reticulum] → Torasemide-M1 [cytosol] | several | - | - | - Closed in the default model.
hydroxylation of torasemide to torasemide-M3 in hepatocytes | H+ + NADPH + O2 + Torasemide → H2O + NADP+ + Torasemide-M3 | endoplasmic reticulum | - | - | 7891318, 9474471, 15592327, 16969365, 19442083 Closed in the default model.
uptake of torasemide into hepatocytes via OAT1 | AKG [cytosol] + Na+ [extracellular] + Torasemide [extracellular] → AKG [extracellular] + Na+ [cytosol] + Torasemide [cytosol] | several | - | SLC22A6 | 15039295, 16934049, 15592327, 10919840 Closed in the default model.
uptake of torasemide into enterocytes via diffusion | Torasemide [extracellular] → Torasemide [cytosol] | several | - | - | - Closed in the default model.
efflux of losartan by P-gp from the enterocytes into lumen | ATP [cytosol] + H2O [cytosol] + Losartan [cytosol] → ADP [cytosol] + H+ [cytosol] + Pi [cytosol] + Losartan [extracellular] | several | 3.6.3.44 | ABCB1 | 20103563
uptake of losartan via diffusion into enterocytes | Losartan [extracellular] ⇌ Losartan [cytosol] | several | - | - | 10725273, 18824524
LSTNitr | Losartan [cytosol] → Losartan [endoplasmic reticulum] | several | - | - | - Closed in the default model.
formation of losartan-N1-glucuronide in hepatocytes | UDP-glucuronate + Losartan → UDP + Losartan-N1-glucuronide | endoplasmic reticulum | 2.4.1.17 | UGT1A10 | 18378273 Closed in the default model.
oxidation of losartan to Losartan-M1 in hepatocytes | H+ + NADPH + O2 + Losartan → H2O + NADP+ + Losartan-M1 | endoplasmic reticulum | 1.14.13.- | CYP2C9 or CYP3A4 | 16029066, 1352222, 18378273 Closed in the default model.
oxidation of losartan to Losartan-M2 in hepatocytes | H+ + NADPH + O2 + Losartan → H2O + NADP+ + Losartan-M2 | endoplasmic reticulum | 1.14.13.- | CYP2C9 or CYP3A4 | 16029066, 1352222, 18378273 Closed in the default model.
oxidation of losartan to Losartan-M5 in hepatocytes | H+ + NADPH + O2 + Losartan → H2O + NADP+ + Losartan-M5 | endoplasmic reticulum | 1.14.13.- | CYP2C9 or CYP3A4 | 16029066, 1352222, 18378273 Closed in the default model.
glucuronidation of losartan to losartan-M7/Losartan-N2-glucuronide in hepatocytes | UDP-glucuronate + Losartan → UDP + Losartan-N2-glucuronide / Losartan-M7 | endoplasmic reticulum | 2.4.1.17 | UGT2B7 or UGT2B17 or UGT1A9 or UGT1A1 or UGT1A8 or UGT1A10 or UGT1A3 or UGT1A7 or UGT1A4 | 16029066, 1352222, 18378273 Closed in the default model.
LSTNM7itr | Losartan-N2-glucuronide / Losartan-M7 [endoplasmic reticulum] → Losartan-N2-glucuronide / Losartan-M7 [cytosol] | several | - | - | - Closed in the default model.
reconversion of open acid form to lactone form of lovastatin | ATP + lovastatin-hydroxyacid form → AMP + PPi + lovastatin lactone form | cytosol | - | - | 11560866, 7905377, 11950779 Closed in the default model.
conversion of pro-durg lovastatin to active hydroxyacid form in hepatocytes | H2O + lovastatin lactone form → H+ + lovastatin-hydroxyacid form | cytosol | 3.1.1.2 | PON3 | 9929499, 15772423, 1929403
efflux of lovastatin acid by P-gp from the enterocytes into lumen | ATP [cytosol] + H2O [cytosol] + lovastatin-hydroxyacid form [cytosol] → ADP [cytosol] + H+ [cytosol] + Pi [cytosol] + lovastatin-hydroxyacid form [extracellular] | several | 3.6.3.44 | ABCB1 | 20103563
LVSTACIDitr | lovastatin-hydroxyacid form [cytosol] → lovastatin-hydroxyacid form [endoplasmic reticulum] | several | - | - | - Closed in the default model.
hydroxylation of lovastatin-hydroxyacid form to 6-beta-hydroxy-lovastatin-acid form | H+ + NADPH + O2 + lovastatin-hydroxyacid form → H2O + NADP+ + 6'-beta-hydroxy-lovastatin-acid form | endoplasmic reticulum | 1.14.13.-, 1.14.14.1 | CYP3A5 or CYP2C8 or CYP3A4 | 15998357 Closed in the default model.
6HLVSTACIDitr | 6'-beta-hydroxy-lovastatin-acid form [endoplasmic reticulum] → 6'-beta-hydroxy-lovastatin-acid form [cytosol] | several | - | - | - Closed in the default model.
hydroxylation of lovastatin-hydroxyacid form to 6-beta-hydroxy-lovastatin-acid form | H+ + NADPH + O2 + lovastatin-hydroxyacid form → 2 H2O + NADP+ + 6'-exomethylene-lovastatin-acid form | endoplasmic reticulum | 1.14.13.-, 1.14.14.1 | CYP3A5 or CYP2C8 or CYP3A4 | 15998357 Closed in the default model.
6MELVACIDitr | 6'-exomethylene-lovastatin-acid form [endoplasmic reticulum] → 6'-exomethylene-lovastatin-acid form [cytosol] | several | - | - | - Closed in the default model.
efflux of lovastatin lactone by P-gp from the enterocytes into lumen | ATP [cytosol] + H2O [cytosol] + lovastatin lactone form [cytosol] → ADP [cytosol] + H+ [cytosol] + Pi [cytosol] + lovastatin lactone form [extracellular] | several | 3.6.3.44 | ABCB1 | 20103563
uptake of lovastatin by enterocytes | lovastatin lactone form [extracellular] ⇌ lovastatin lactone form [cytosol] | several | - | - | 16714062
LVSTitr | lovastatin lactone form [cytosol] → lovastatin lactone form [endoplasmic reticulum] | several | - | - | - Closed in the default model.
oxidation of lovastatin to 3-hydroxy-lovastatin in hepatocytes | H+ + NADPH + O2 + lovastatin lactone form → H2O + NADP+ + 3''-hydroxy-lovastatin lactone form | endoplasmic reticulum | 1.14.13.-, 1.14.14.1 | CYP3A5 or CYP2C8 or CYP3A4 | 1929403, 15998357, 11029845 Closed in the default model.
3HLVSTitr | 3''-hydroxy-lovastatin lactone form [endoplasmic reticulum] → 3''-hydroxy-lovastatin lactone form [cytosol] | several | - | - | - Closed in the default model.
oxidation of lovastatin to 6-beta-hydroxy-lovastatin in hepatocytes | H+ + NADPH + O2 + lovastatin lactone form → H2O + NADP+ + 6'-beta-hydroxy-lovastatin lactone form | endoplasmic reticulum | 1.14.13.-, 1.14.14.1 | CYP3A5 or CYP2C8 or CYP3A4 | 1929403, 15998357, 11029845 Closed in the default model.
6HLVSTitr | 6'-beta-hydroxy-lovastatin lactone form [endoplasmic reticulum] → 6'-beta-hydroxy-lovastatin lactone form [cytosol] | several | - | - | - Closed in the default model.
oxidation of lovastatin to 6-exomethylene-lovastatin in hepatocytes | H+ + NADPH + O2 + lovastatin lactone form → 2 H2O + NADP+ + 6'-exomethylene-lovastatin lactone form | endoplasmic reticulum | 1.14.13.-, 1.14.14.1 | CYP3A5 or CYP2C8 or CYP3A4 | 1929403, 15998357, 11029845 Closed in the default model.
6MELVSTitr | 6'-exomethylene-lovastatin lactone form [endoplasmic reticulum] → 6'-exomethylene-lovastatin lactone form [cytosol] | several | - | - | - Closed in the default model.
efflux of midazolam-glucuronide into hepatic vein | Midazolam-glucuronide [cytosol] → Midazolam-glucuronide [extracellular] | several | - | - | 18256203, 7199324 Closed in the default model.
uptake of midazolam by enterocytes | Midazolam [extracellular] ⇌ Midazolam [cytosol] | several | - | - | 17498391
efflux of midazolam by P-gp from the enterocytes into lumen | ATP [cytosol] + H2O [cytosol] + Midazolam [cytosol] → ADP [cytosol] + H+ [cytosol] + Pi [cytosol] + Midazolam [extracellular] | several | 3.6.3.44 | ABCB1 | 12751631
MDZitr | Midazolam [cytosol] ⇌ Midazolam [endoplasmic reticulum] | several | - | - | -
MDZGLChr | UDP-glucuronate + Midazolam → UDP + Midazolam-glucuronide | endoplasmic reticulum | - | - | - Closed in the default model.
MDZGLCitr | Midazolam-glucuronide [endoplasmic reticulum] → Midazolam-glucuronide [cytosol] | several | - | - | - Closed in the default model.
efflux of simvastatin dihydroxy acid form into bile | ATP [cytosol] + H2O [cytosol] + simvastatin dihydroxy acid form [cytosol] → ADP [cytosol] + H+ [cytosol] + Pi [cytosol] + simvastatin dihydroxy acid form [extracellular] | several | - | ABCB1 | -
efflux of simvastatin dihydroxy acid form into hepatic vein | simvastatin dihydroxy acid form [cytosol] ⇌ simvastatin dihydroxy acid form [extracellular] | several | - | - | 1971563
beta-glucuronidation of simvastatin-acyl-glucuronide to simvastatin dihydroxy acid form | H2O + simvastatin-acyl-glucuronide → glucuronate + H+ + simvastatin dihydroxy acid form | endoplasmic reticulum | 3.2.1.31 | GUSB | 11950779
glucuronidation of the open acid form of simvastatin | UDP-glucuronate + simvastatin dihydroxy acid form → UDP + simvastatin-acyl-glucuronide | endoplasmic reticulum | 2.4.1.17 | UGT1A1 or UGT1A3 | 11950779
spontaneous conversion of glucuronide to lactone form of simvastatin | simvastatin-acyl-glucuronide → glucuronate + simvastatin lactone form | endoplasmic reticulum | - | - | 11950779 Closed in the default model.
efflux of simvastatin by P-gp from the enterocytes into lumen | ATP [cytosol] + H2O [cytosol] + simvastatin lactone form [cytosol] → ADP [cytosol] + H+ [cytosol] + Pi [cytosol] + simvastatin lactone form [extracellular] | several | 3.6.3.44 | ABCB1 | 15616150
uptake of simvastatin by enterocytes | simvastatin lactone form [extracellular] ⇌ simvastatin lactone form [cytosol] | several | - | - | 16714062
conversion of simvastatin pro-drug to active form | H2O + simvastatin lactone form → H+ + simvastatin dihydroxy acid form | cytosol | 3.1.1.2 | PON3 | 1976071, 9321523, 1971563, 11950779 Closed in the default model.
conversion of open acid form to lactone form of simvastatin | ATP + simvastatin dihydroxy acid form → AMP + PPi + simvastatin lactone form | cytosol | - | - | 11950779 Closed in the default model.
SMVitr | simvastatin lactone form [cytosol] → simvastatin lactone form [endoplasmic reticulum] | several | - | - | - Closed in the default model.
SMVACIDitr | simvastatin dihydroxy acid form [cytosol] → simvastatin dihydroxy acid form [endoplasmic reticulum] | several | - | - | - Closed in the default model.
uptake of simvastatin by hepatocytes | HCO3- [cytosol] + simvastatin lactone form [extracellular] → HCO3- [extracellular] + simvastatin lactone form [cytosol] | several | - | SLCO1B1 | 21245207, 19785645, 21942630 Closed in the default model.
uptake of tacrolimus by enterocytes | Tacrolimus [extracellular] ⇌ Tacrolimus [cytosol] | several | - | - | 12676880
efflux of tacrolimus into intestinal lumen by P-gp | ATP [cytosol] + H2O [cytosol] + Tacrolimus [cytosol] → ADP [cytosol] + H+ [cytosol] + Pi [cytosol] + Tacrolimus [extracellular] | several | - | ABCB1 | -
TACRitr | Tacrolimus [cytosol] ⇌ Tacrolimus [endoplasmic reticulum] | several | - | - | -